Lipid phosphate phosphatase-related protein type 5 (gene LPPR5, UniProt Q32ZL2, HMDBP07320, locus 1p21.3); also called PRG-5, Phosphatidic acid phosphatase 2d, Plasticity-related gene 5 protein (part 11 of 11)

Organism: Homo sapiens

Associated metabolites
PA(i-15:0/PGD2); PA(i-15:0/PGE1); PA(i-15:0/PGE2); PA(i-15:0/PGF1alpha); PA(i-15:0/PGF2alpha); PA(i-15:0/PGJ2); PA(i-15:0/TXB2); PA(i-16:0/18:1(12Z)-2OH(9,10)); PA(i-16:0/18:1(12Z)-O(9S,10R)); PA(i-16:0/18:1(9Z)-O(12,13)); PA(i-16:0/18:2(10E,12Z)+=O(9)); PA(i-16:0/18:2(9Z,11E)+=O(13)); PA(i-16:0/18:3(10,12,15)-OH(9)); PA(i-16:0/18:3(9,11,15)-OH(13)); PA(i-16:0/20:3(5Z,11Z,14Z)-O(8,9)); PA(i-16:0/20:3(5Z,8Z,11Z)-O(14R,15S)); PA(i-16:0/20:3(5Z,8Z,14Z)-O(11S,12R)); PA(i-16:0/20:3(6,8,11)-OH(5)); PA(i-16:0/20:3(8Z,11Z,14Z)-2OH(5,6)); PA(i-16:0/20:3(8Z,11Z,14Z)-O(5,6)); PA(i-16:0/20:4(5E,8Z,12Z,14Z)-OH(11R)); PA(i-16:0/20:4(5Z,7E,11Z,14Z)-OH(9)); PA(i-16:0/20:4(5Z,8Z,10E,14Z)-OH(12S)); PA(i-16:0/20:4(5Z,8Z,11Z,13E)+=O(15)); PA(i-16:0/20:4(5Z,8Z,11Z,13E)-OH(15S)); PA(i-16:0/20:4(5Z,8Z,11Z,14Z)-OH(16R)); PA(i-16:0/20:4(5Z,8Z,11Z,14Z)-OH(17)); PA(i-16:0/20:4(5Z,8Z,11Z,14Z)-OH(18R)); PA(i-16:0/20:4(5Z,8Z,11Z,14Z)-OH(19S)); PA(i-16:0/20:4(5Z,8Z,11Z,14Z)-OH(20)); PA(i-16:0/20:4(6E,8Z,11Z,13E)-2OH(5S,15S)); PA(i-16:0/20:4(6E,8Z,11Z,14Z)+=O(5)); PA(i-16:0/20:4(6E,8Z,11Z,14Z)-OH(5S)); PA(i-16:0/20:4(6Z,8E,10E,14Z)-2OH(5S,12R)); PA(i-16:0/20:4(7E,9E,11Z,13E)-3OH(5S,6R,15S)); PA(i-16:0/20:4(8Z,11Z,14Z,17Z)-2OH(5S,6R)); PA(i-16:0/20:5(5Z,8Z,10E,14Z,17Z)-OH(12)); PA(i-16:0/20:5(5Z,8Z,11Z,14Z,16E)-OH(18)); PA(i-16:0/20:5(5Z,8Z,11Z,14Z,16E)-OH(18R)); PA(i-16:0/20:5(6E,8Z,11Z,14Z,17Z)-OH(5)); PA(i-16:0/20:5(7Z,9Z,11E,13E,17Z)-3OH(5,6,15)); PA(i-16:0/22:5(4Z,7Z,10Z,13Z,19Z)-O(16,17)); PA(i-16:0/22:6(4Z,7Z,10Z,12E,16Z,19Z)-OH(14)); PA(i-16:0/22:6(4Z,7Z,10Z,13E,15E,19Z)-OH(17)); PA(i-16:0/22:6(4Z,7Z,11E,13Z,15E,19Z)-2OH(10S,17)); PA(i-16:0/22:6(4Z,8Z,10Z,13Z,16Z,19Z)-OH(7)); PA(i-16:0/22:6(5Z,7Z,10Z,13Z,16Z,19Z)-OH(4)); PA(i-16:0/22:6(5Z,8E,10Z,13Z,15E,19Z)-2OH(7S, 17S)); PA(i-16:0/5-iso PGF2VI); PA(i-16:0/6 keto-PGF1alpha); PA(i-16:0/LTE4); PA(i-16:0/PGD1); PA(i-16:0/PGD2); PA(i-16:0/PGE1); PA(i-16:0/PGE2); PA(i-16:0/PGF1alpha); PA(i-16:0/PGF2alpha); PA(i-16:0/PGJ2); PA(i-16:0/TXB2); PA(i-17:0/18:1(12Z)-2OH(9,10)); PA(i-17:0/18:1(12Z)-O(9S,10R)); PA(i-17:0/18:1(9Z)-O(12,13)); PA(i-17:0/18:2(10E,12Z)+=O(9)); PA(i-17:0/18:2(9Z,11E)+=O(13)); PA(i-17:0/18:3(10,12,15)-OH(9)); PA(i-17:0/18:3(9,11,15)-OH(13)); PA(i-17:0/20:3(5Z,11Z,14Z)-O(8,9)); PA(i-17:0/20:3(5Z,8Z,11Z)-O(14R,15S)); PA(i-17:0/20:3(5Z,8Z,14Z)-O(11S,12R)); PA(i-17:0/20:3(6,8,11)-OH(5)); PA(i-17:0/20:3(8Z,11Z,14Z)-2OH(5,6)); PA(i-17:0/20:3(8Z,11Z,14Z)-O(5,6)); PA(i-17:0/20:4(5E,8Z,12Z,14Z)-OH(11R)); PA(i-17:0/20:4(5Z,7E,11Z,14Z)-OH(9)); PA(i-17:0/20:4(5Z,8Z,10E,14Z)-OH(12S)); PA(i-17:0/20:4(5Z,8Z,11Z,13E)+=O(15)); PA(i-17:0/20:4(5Z,8Z,11Z,13E)-OH(15S)); PA(i-17:0/20:4(5Z,8Z,11Z,14Z)-OH(16R)); PA(i-17:0/20:4(5Z,8Z,11Z,14Z)-OH(17)); PA(i-17:0/20:4(5Z,8Z,11Z,14Z)-OH(18R)); PA(i-17:0/20:4(5Z,8Z,11Z,14Z)-OH(19S)); PA(i-17:0/20:4(5Z,8Z,11Z,14Z)-OH(20)); PA(i-17:0/20:4(6E,8Z,11Z,13E)-2OH(5S,15S)); PA(i-17:0/20:4(6E,8Z,11Z,14Z)+=O(5)); PA(i-17:0/20:4(6E,8Z,11Z,14Z)-OH(5S)); PA(i-17:0/20:4(6Z,8E,10E,14Z)-2OH(5S,12R)); PA(i-17:0/20:4(7E,9E,11Z,13E)-3OH(5S,6R,15S)); PA(i-17:0/20:4(8Z,11Z,14Z,17Z)-2OH(5S,6R)); PA(i-17:0/20:5(5Z,8Z,10E,14Z,17Z)-OH(12)); PA(i-17:0/20:5(5Z,8Z,11Z,14Z,16E)-OH(18)); PA(i-17:0/20:5(5Z,8Z,11Z,14Z,16E)-OH(18R)); PA(i-17:0/20:5(6E,8Z,11Z,14Z,17Z)-OH(5)); PA(i-17:0/20:5(7Z,9Z,11E,13E,17Z)-3OH(5,6,15)); PA(i-17:0/22:5(4Z,7Z,10Z,13Z,19Z)-O(16,17)); PA(i-17:0/22:6(4Z,7Z,10Z,12E,16Z,19Z)-OH(14)); PA(i-17:0/22:6(4Z,7Z,10Z,13E,15E,19Z)-OH(17)); PA(i-17:0/22:6(4Z,7Z,11E,13Z,15E,19Z)-2OH(10S,17)); PA(i-17:0/22:6(5Z,7Z,10Z,13Z,16Z,19Z)-OH(4)); PA(i-17:0/22:6(5Z,8E,10Z,13Z,15E,19Z)-2OH(7S, 17S)); PA(i-17:0/5-iso PGF2VI); PA(i-17:0/6 keto-PGF1alpha); PA(i-17:0/LTE4); PA(i-17:0/PGD1); PA(i-17:0/PGD2); PA(i-17:0/PGE1); PA(i-17:0/PGE2); PA(i-17:0/PGF1alpha); PA(i-17:0/PGF2alpha); PA(i-17:0/PGJ2); PA(i-17:0/TXB2); PA(i-18:0/18:1(12Z)-2OH(9,10)); PA(i-18:0/18:1(12Z)-O(9S,10R)); PA(i-18:0/18:1(9Z)-O(12,13)); PA(i-18:0/18:2(10E,12Z)+=O(9)); PA(i-18:0/18:2(9Z,11E)+=O(13)); PA(i-18:0/18:3(10,12,15)-OH(9)); PA(i-18:0/18:3(9,11,15)-OH(13)); PA(i-18:0/20:3(5Z,11Z,14Z)-O(8,9)); PA(i-18:0/20:3(5Z,8Z,11Z)-O(14R,15S)); PA(i-18:0/20:3(5Z,8Z,14Z)-O(11S,12R)); PA(i-18:0/20:3(6,8,11)-OH(5)); PA(i-18:0/20:3(8Z,11Z,14Z)-2OH(5,6)); PA(i-18:0/20:3(8Z,11Z,14Z)-O(5,6)); PA(i-18:0/20:4(5E,8Z,12Z,14Z)-OH(11R)); PA(i-18:0/20:4(5Z,7E,11Z,14Z)-OH(9)); PA(i-18:0/20:4(5Z,8Z,10E,14Z)-OH(12S)); PA(i-18:0/20:4(5Z,8Z,11Z,13E)+=O(15)); PA(i-18:0/20:4(5Z,8Z,11Z,13E)-OH(15S)); PA(i-18:0/20:4(5Z,8Z,11Z,14Z)-OH(16R)); PA(i-18:0/20:4(5Z,8Z,11Z,14Z)-OH(17)); PA(i-18:0/20:4(5Z,8Z,11Z,14Z)-OH(18R)); PA(i-18:0/20:4(5Z,8Z,11Z,14Z)-OH(19S)); PA(i-18:0/20:4(5Z,8Z,11Z,14Z)-OH(20)); PA(i-18:0/20:4(6E,8Z,11Z,13E)-2OH(5S,15S)); PA(i-18:0/20:4(6E,8Z,11Z,14Z)+=O(5)); PA(i-18:0/20:4(6E,8Z,11Z,14Z)-OH(5S)); PA(i-18:0/20:4(6Z,8E,10E,14Z)-2OH(5S,12R)); PA(i-18:0/20:4(7E,9E,11Z,13E)-3OH(5S,6R,15S)); PA(i-18:0/20:4(8Z,11Z,14Z,17Z)-2OH(5S,6R)); PA(i-18:0/20:5(5Z,8Z,10E,14Z,17Z)-OH(12)); PA(i-18:0/20:5(5Z,8Z,11Z,14Z,16E)-OH(18)); PA(i-18:0/20:5(5Z,8Z,11Z,14Z,16E)-OH(18R)); PA(i-18:0/20:5(6E,8Z,11Z,14Z,17Z)-OH(5)); PA(i-18:0/20:5(7Z,9Z,11E,13E,17Z)-3OH(5,6,15)); PA(i-18:0/22:5(4Z,7Z,10Z,13Z,19Z)-O(16,17)); PA(i-18:0/22:6(4Z,7Z,10Z,12E,16Z,19Z)-OH(14)); PA(i-18:0/22:6(4Z,7Z,10Z,13E,15E,19Z)-OH(17)); PA(i-18:0/22:6(4Z,7Z,11E,13Z,15E,19Z)-2OH(10S,17)); PA(i-18:0/22:6(4Z,8Z,10Z,13Z,16Z,19Z)-OH(7)); PA(i-18:0/22:6(5Z,7Z,10Z,13Z,16Z,19Z)-OH(4)); PA(i-18:0/22:6(5Z,8E,10Z,13Z,15E,19Z)-2OH(7S, 17S)); PA(i-18:0/5-iso PGF2VI); PA(i-18:0/6 keto-PGF1alpha); PA(i-18:0/LTE4); PA(i-18:0/PGD1); PA(i-18:0/PGD2); PA(i-18:0/PGE1); PA(i-18:0/PGE2); PA(i-18:0/PGF1alpha); PA(i-18:0/PGF2alpha); PA(i-18:0/PGJ2); PA(i-18:0/TXB2); PA(i-19:0/18:1(12Z)-2OH(9,10)); PA(i-19:0/18:1(12Z)-O(9S,10R)); PA(i-19:0/18:1(9Z)-O(12,13)); PA(i-19:0/18:2(10E,12Z)+=O(9)); PA(i-19:0/18:2(9Z,11E)+=O(13)); PA(i-19:0/18:3(10,12,15)-OH(9)); PA(i-19:0/18:3(9,11,15)-OH(13)); PA(i-19:0/20:0); PA(i-19:0/20:3(5Z,11Z,14Z)-O(8,9)); PA(i-19:0/20:3(5Z,8Z,11Z)-O(14R,15S)); PA(i-19:0/20:3(5Z,8Z,14Z)-O(11S,12R)); PA(i-19:0/20:3(6,8,11)-OH(5)); PA(i-19:0/20:3(8Z,11Z,14Z)-2OH(5,6)); PA(i-19:0/20:3(8Z,11Z,14Z)-O(5,6)); PA(i-19:0/20:4(5E,8Z,12Z,14Z)-OH(11R)); PA(i-19:0/20:4(5Z,7E,11Z,14Z)-OH(9)); PA(i-19:0/20:4(5Z,8Z,10E,14Z)-OH(12S)); PA(i-19:0/20:4(5Z,8Z,11Z,13E)+=O(15)); PA(i-19:0/20:4(5Z,8Z,11Z,13E)-OH(15S)); PA(i-19:0/20:4(5Z,8Z,11Z,14Z)-OH(16R)); PA(i-19:0/20:4(5Z,8Z,11Z,14Z)-OH(17)); PA(i-19:0/20:4(5Z,8Z,11Z,14Z)-OH(18R)); PA(i-19:0/20:4(5Z,8Z,11Z,14Z)-OH(19S)); PA(i-19:0/20:4(5Z,8Z,11Z,14Z)-OH(20)); PA(i-19:0/20:4(6E,8Z,11Z,13E)-2OH(5S,15S)); PA(i-19:0/20:4(6E,8Z,11Z,14Z)+=O(5)); PA(i-19:0/20:4(6E,8Z,11Z,14Z)-OH(5S)); PA(i-19:0/20:4(6Z,8E,10E,14Z)-2OH(5S,12R)); PA(i-19:0/20:4(7E,9E,11Z,13E)-3OH(5S,6R,15S)); PA(i-19:0/20:4(8Z,11Z,14Z,17Z)-2OH(5S,6R)); PA(i-19:0/20:5(5Z,8Z,10E,14Z,17Z)-OH(12)); PA(i-19:0/20:5(5Z,8Z,11Z,14Z,16E)-OH(18)); PA(i-19:0/20:5(5Z,8Z,11Z,14Z,16E)-OH(18R)); PA(i-19:0/20:5(6E,8Z,11Z,14Z,17Z)-OH(5)); PA(i-19:0/20:5(7Z,9Z,11E,13E,17Z)-3OH(5,6,15)); PA(i-19:0/21:0); PA(i-19:0/22:0); PA(i-19:0/22:5(4Z,7Z,10Z,13Z,19Z)-O(16,17)); PA(i-19:0/22:6(4Z,7Z,10Z,12E,16Z,19Z)-OH(14)); PA(i-19:0/22:6(4Z,7Z,10Z,13E,15E,19Z)-OH(17)); PA(i-19:0/22:6(4Z,7Z,11E,13Z,15E,19Z)-2OH(10S,17)); PA(i-19:0/22:6(4Z,8Z,10Z,13Z,16Z,19Z)-OH(7)); PA(i-19:0/22:6(5Z,7Z,10Z,13Z,16Z,19Z)-OH(4)); PA(i-19:0/22:6(5Z,8E,10Z,13Z,15E,19Z)-2OH(7S, 17S)); PA(i-19:0/5-iso PGF2VI); PA(i-19:0/6 keto-PGF1alpha); PA(i-19:0/a-21:0); PA(i-19:0/a-25:0); PA(i-19:0/i-19:0); PA(i-19:0/i-20:0); PA(i-19:0/i-21:0); PA(i-19:0/i-22:0); PA(i-19:0/i-24:0); PA(i-19:0/LTE4); PA(i-19:0/PGD1); PA(i-19:0/PGD2); PA(i-19:0/PGE1); PA(i-19:0/PGE2); PA(i-19:0/PGF1alpha); PA(i-19:0/PGF2alpha); PA(i-19:0/PGJ2); PA(i-19:0/TXB2); PA(i-20:0/10:0); PA(i-20:0/12:0); PA(i-20:0/13:0); PA(i-20:0/14:0); PA(i-20:0/15:0); PA(i-20:0/16:0); PA(i-20:0/17:0); PA(i-20:0/18:0); PA(i-20:0/18:1(12Z)-2OH(9,10)); PA(i-20:0/18:1(12Z)-O(9S,10R)); PA(i-20:0/18:1(9Z)-O(12,13)); PA(i-20:0/18:2(10E,12Z)+=O(9)); PA(i-20:0/18:2(9Z,11E)+=O(13)); PA(i-20:0/18:3(10,12,15)-OH(9)); PA(i-20:0/18:3(9,11,15)-OH(13)); PA(i-20:0/19:0); PA(i-20:0/20:0); PA(i-20:0/20:3(5Z,11Z,14Z)-O(8,9)); PA(i-20:0/20:3(5Z,8Z,11Z)-O(14R,15S)); PA(i-20:0/20:3(5Z,8Z,14Z)-O(11S,12R)); PA(i-20:0/20:3(6,8,11)-OH(5)); PA(i-20:0/20:3(8Z,11Z,14Z)-2OH(5,6)); PA(i-20:0/20:3(8Z,11Z,14Z)-O(5,6)); PA(i-20:0/20:4(5E,8Z,12Z,14Z)-OH(11R)); PA(i-20:0/20:4(5Z,7E,11Z,14Z)-OH(9)); PA(i-20:0/20:4(5Z,8Z,10E,14Z)-OH(12S)); PA(i-20:0/20:4(5Z,8Z,11Z,13E)+=O(15)); PA(i-20:0/20:4(5Z,8Z,11Z,13E)-OH(15S)); PA(i-20:0/20:4(5Z,8Z,11Z,14Z)-OH(16R)); PA(i-20:0/20:4(5Z,8Z,11Z,14Z)-OH(17)); PA(i-20:0/20:4(5Z,8Z,11Z,14Z)-OH(18R)); PA(i-20:0/20:4(5Z,8Z,11Z,14Z)-OH(19S)); PA(i-20:0/20:4(5Z,8Z,11Z,14Z)-OH(20)); PA(i-20:0/20:4(6E,8Z,11Z,13E)-2OH(5S,15S)); PA(i-20:0/20:4(6E,8Z,11Z,14Z)+=O(5)); PA(i-20:0/20:4(6E,8Z,11Z,14Z)-OH(5S)); PA(i-20:0/20:4(6Z,8E,10E,14Z)-2OH(5S,12R)); PA(i-20:0/20:4(7E,9E,11Z,13E)-3OH(5S,6R,15S)); PA(i-20:0/20:4(8Z,11Z,14Z,17Z)-2OH(5S,6R)); PA(i-20:0/20:5(5Z,8Z,10E,14Z,17Z)-OH(12)); PA(i-20:0/20:5(5Z,8Z,11Z,14Z,16E)-OH(18)); PA(i-20:0/20:5(5Z,8Z,11Z,14Z,16E)-OH(18R)); PA(i-20:0/20:5(6E,8Z,11Z,14Z,17Z)-OH(5)); PA(i-20:0/20:5(7Z,9Z,11E,13E,17Z)-3OH(5,6,15)); PA(i-20:0/21:0); PA(i-20:0/22:0); PA(i-20:0/22:5(4Z,7Z,10Z,13Z,19Z)-O(16,17)); PA(i-20:0/22:6(4Z,7Z,10Z,12E,16Z,19Z)-OH(14)); PA(i-20:0/22:6(4Z,7Z,10Z,13E,15E,19Z)-OH(17)); PA(i-20:0/22:6(4Z,7Z,11E,13Z,15E,19Z)-2OH(10S,17)); PA(i-20:0/22:6(4Z,8Z,10Z,13Z,16Z,19Z)-OH(7)); PA(i-20:0/22:6(5Z,7Z,10Z,13Z,16Z,19Z)-OH(4)); PA(i-20:0/22:6(5Z,8E,10Z,13Z,15E,19Z)-2OH(7S, 17S)); PA(i-20:0/5-iso PGF2VI); PA(i-20:0/6 keto-PGF1alpha); PA(i-20:0/8:0); PA(i-20:0/a-13:0); PA(i-20:0/a-15:0); PA(i-20:0/a-17:0); PA(i-20:0/a-21:0); PA(i-20:0/a-25:0); PA(i-20:0/i-12:0); PA(i-20:0/i-13:0); PA(i-20:0/i-14:0); PA(i-20:0/i-15:0); PA(i-20:0/i-16:0); PA(i-20:0/i-17:0); PA(i-20:0/i-18:0); PA(i-20:0/i-19:0); PA(i-20:0/i-20:0); PA(i-20:0/i-21:0); PA(i-20:0/i-22:0); PA(i-20:0/i-24:0); PA(i-20:0/LTE4); PA(i-20:0/PGD1); PA(i-20:0/PGD2); PA(i-20:0/PGE1); PA(i-20:0/PGE2); PA(i-20:0/PGF1alpha); PA(i-20:0/PGF2alpha); PA(i-20:0/PGJ2); PA(i-20:0/TXB2); PA(i-21:0/10:0); PA(i-21:0/12:0); PA(i-21:0/13:0); PA(i-21:0/14:0); PA(i-21:0/15:0); PA(i-21:0/16:0); PA(i-21:0/17:0); PA(i-21:0/18:0); PA(i-21:0/18:1(12Z)-2OH(9,10)); PA(i-21:0/18:1(12Z)-O(9S,10R)); PA(i-21:0/18:1(9Z)-O(12,13)); PA(i-21:0/18:2(10E,12Z)+=O(9)); PA(i-21:0/18:2(9Z,11E)+=O(13)); PA(i-21:0/18:3(10,12,15)-OH(9)); PA(i-21:0/18:3(9,11,15)-OH(13)); PA(i-21:0/19:0); PA(i-21:0/20:0); PA(i-21:0/20:3(5Z,11Z,14Z)-O(8,9)); PA(i-21:0/20:3(5Z,8Z,11Z)-O(14R,15S)); PA(i-21:0/20:3(5Z,8Z,14Z)-O(11S,12R)); PA(i-21:0/20:3(6,8,11)-OH(5)); PA(i-21:0/20:3(8Z,11Z,14Z)-2OH(5,6)); PA(i-21:0/20:3(8Z,11Z,14Z)-O(5,6)); PA(i-21:0/20:4(5E,8Z,12Z,14Z)-OH(11R)); PA(i-21:0/20:4(5Z,7E,11Z,14Z)-OH(9)); PA(i-21:0/20:4(5Z,8Z,10E,14Z)-OH(12S)); PA(i-21:0/20:4(5Z,8Z,11Z,13E)+=O(15)); PA(i-21:0/20:4(5Z,8Z,11Z,13E)-OH(15S)); PA(i-21:0/20:4(5Z,8Z,11Z,14Z)-OH(16R)); PA(i-21:0/20:4(5Z,8Z,11Z,14Z)-OH(17)); PA(i-21:0/20:4(5Z,8Z,11Z,14Z)-OH(18R)); PA(i-21:0/20:4(5Z,8Z,11Z,14Z)-OH(19S)); PA(i-21:0/20:4(5Z,8Z,11Z,14Z)-OH(20)); PA(i-21:0/20:4(6E,8Z,11Z,13E)-2OH(5S,15S)); PA(i-21:0/20:4(6E,8Z,11Z,14Z)+=O(5)); PA(i-21:0/20:4(6E,8Z,11Z,14Z)-OH(5S)); PA(i-21:0/20:4(6Z,8E,10E,14Z)-2OH(5S,12R)); PA(i-21:0/20:4(7E,9E,11Z,13E)-3OH(5S,6R,15S)); PA(i-21:0/20:4(8Z,11Z,14Z,17Z)-2OH(5S,6R)); PA(i-21:0/20:5(5Z,8Z,10E,14Z,17Z)-OH(12)); PA(i-21:0/20:5(5Z,8Z,11Z,14Z,16E)-OH(18)); PA(i-21:0/20:5(5Z,8Z,11Z,14Z,16E)-OH(18R)); PA(i-21:0/20:5(6E,8Z,11Z,14Z,17Z)-OH(5)); PA(i-21:0/20:5(7Z,9Z,11E,13E,17Z)-3OH(5,6,15)); PA(i-21:0/21:0); PA(i-21:0/22:0); PA(i-21:0/22:5(4Z,7Z,10Z,13Z,19Z)-O(16,17)); PA(i-21:0/22:6(4Z,7Z,10Z,12E,16Z,19Z)-OH(14)); PA(i-21:0/22:6(4Z,7Z,10Z,13E,15E,19Z)-OH(17)); PA(i-21:0/22:6(4Z,7Z,11E,13Z,15E,19Z)-2OH(10S,17)); PA(i-21:0/22:6(4Z,8Z,10Z,13Z,16Z,19Z)-OH(7)); PA(i-21:0/22:6(5Z,7Z,10Z,13Z,16Z,19Z)-OH(4)); PA(i-21:0/22:6(5Z,8E,10Z,13Z,15E,19Z)-2OH(7S, 17S)); PA(i-21:0/5-iso PGF2VI); PA(i-21:0/6 keto-PGF1alpha)

Gene Ontology
Component: cell part; membrane
Function: catalytic activity

References
PMID 15489334, PMID 16710414, PMID 16010976